One subsystem of bin_024 (David-Lee86/min-com-choc), a genome-scale metabolic model of an organism or community that the file does not name: 4 reactions and 10 genes.

1. beta-D-Glucose 6-phosphate ketol-isomerase
   α-D-glucose 6-phosphate <=> β-D-fructofuranose 6-phosphate  (cytosol)
   Genes: (bin_024_contig68_32890_33291_+) or (bin_024_contig68_31492_32490_+) or (bin_024_contig68_32523_32756_+) or (bin_024_contig68_30858_31763_+)

2. R06088
   sucrose + H2O => β-D-fructofuranose + D-glucopyranose  (cytosol)
   Genes: (bin_024_contig106_3218_3499_-) or (bin_024_contig106_3990_4358_-) or (bin_024_contig106_2751_3152_-) or (bin_024_contig106_3613_3993_-)

3. ATP:D-fructose 6-phosphotransferase
   β-D-fructofuranose + ATP => H+ + β-D-fructofuranose 6-phosphate + ADP  (cytosol)
   Genes: bin_024_contig75_22557_23492_+

4. ATP:D-glucose 6-phosphotransferase
   D-glucopyranose + ATP => D-glucopyranose 6-phosphate + ADP + H+  (cytosol)
   Genes: bin_024_contig30_20187_21155_+

Genes: bin_024_contig75_22557_23492_+, bin_024_contig30_20187_21155_+, bin_024_contig68_32890_33291_+, bin_024_contig68_31492_32490_+, bin_024_contig68_32523_32756_+, bin_024_contig68_30858_31763_+, bin_024_contig106_3218_3499_-, bin_024_contig106_3990_4358_-, bin_024_contig106_2751_3152_-, bin_024_contig106_3613_3993_-

Subsystem: sucrose degradation III (sucrose invertase)